Organism: Mus musculus
Category: Metabolite Pathway / Metabolic
Propagated by homology from PW043037

## Summary
A triglyceride (TG, triacylglycerol, TAG, or triacylglyceride) is an ester derived from glycerol and three fatty acids. Triglycerides are the main constituents of body fat in humans and other animals, as well as vegetable fat. They are also present in the blood to enable the bidirectional transference of adipose fat and blood glucose from the liver, and are a major component of human skin oils. (Wikipedia) De novo biosynthesis of triglycerides is also known as the phosphatidic acid pathway, and it is mainly associated with the liver and adipose tissue. All membrane-localized enzymes are coloured dark green in the image. First, dihydroxyacetone phosphate (or glycerone phosphate) from glycolysis is used by the cytosolic enzyme glycerol-3-phosphate dehydrogenase [NAD(+)] to synthesize sn-glycerol 3-phosphate. Second, the mitochondrial outer membrane enzyme glycerol-3-phosphate acyltransferase esterifies an acyl-group to the sn-1 position of sn-glycerol 3-phosphate to form 1-acyl-sn-glycerol 3-phosphate (lysophosphatidic acid or LPA). The next three steps are localized to the endoplasmic reticulum membrane. The enzyme 1-acyl-sn-glycerol-3-phosphate acyltransferase converts LPA into phosphatidic acid (1,2-diacyl-sn-glycerol 3-phosphate) by esterifying an acyl-group to the sn-2 position of the glycerol backbone. Next, magnesium-dependent phosphatidate phosphatase catalyzes the conversion of phosphatidic acid into diacylglycerol. Last, the enzyme diacylglycerol O-acyltransferase synthesizes triacylglycerol from diacylglycerol and a fatty acyl-CoA.

## Reactions among these elements
1. Dihydroxyacetone phosphate + NADH => Glycerol 3-phosphate + NAD; catalysed by Glycerol-3-phosphate dehydrogenase [NAD(+)], cytoplasmic (Gpd1)
2. Isodocosanoyl-CoA + Glycerol 3-phosphate => Coenzyme A + LysoPA(i-22:0/0:0); catalysed by Glycerol-3-phosphate acyltransferase (Gpam)
3. LysoPA(i-22:0/0:0) + Isotridecanoyl-CoA => Coenzyme A + PA(i-22:0/i-13:0); catalysed by 1-Acyl-sn-glycerol-3-phosphate acyltransferase (Agpat2)
4. PA(i-22:0/i-13:0) + Water => DG(i-22:0/i-13:0/0:0) + Phosphate; catalysed by Phosphatidate phosphatase (Lpin1)
5. DG(i-22:0/i-13:0/0:0) + Tetradecanoyl-CoA  => TG(i-22:0/i-13:0/14:0) + Coenzyme A; catalysed by Diacylglycerol O-acyltransferase

## Proteins
Glycerol-3-phosphate dehydrogenase [NAD(+)], cytoplasmic (Gpd1, P13707)

## Metabolites
Coenzyme A; DG(i-22:0/i-13:0/0:0); Dihydroxyacetone phosphate; Glycerol 3-phosphate; Hydrogen Ion; Isodocosanoyl-CoA; Isotridecanoyl-CoA; LysoPA(i-22:0/0:0); NAD; NADH; PA(i-22:0/i-13:0); Phosphate; Tetradecanoyl-CoA ; TG(i-22:0/i-13:0/14:0); Water

## References
PMID 3027100, PMID 3755721, PMID 3015943, PMID 1721057, PMID 16682971, PMID 16141072, PMID 9299423, PMID 14656967, PMID 15367102, PMID 11792863, PMID 11138012, PMID 9789033

Pathway: De Novo Triacylglycerol Biosynthesis TG(i-22:0/i-13:0/14:0) (SMP0149158, PW150827)